Carbon metabolism - Pseudoalteromonas translucida TAC125
KEGG pathway pha01200
Organism: Pseudoalteromonas translucida TAC125 (Prokaryotes > Bacteria > other Gammaproteobacteria > Pseudoalteromonas)
Projected from a reference pathway through KEGG orthologs, so not all of it need apply to this organism.
Class: Pathway map

Carbon metabolism is the most basic aspect of life. This map presents an overall view of central carbon metabolism, where the number of carbons is shown for each compound denoted by a circle, excluding a cofactor (CoA, CoM, THF, or THMPT) that is replaced by an asterisk. The map contains carbon utilization pathways of glycolysis (map00010), pentose phosphate pathway (map00030), and citrate cycle (map00020), and six known carbon fixation pathways (map00710 and map00720) as well as some pathways of methane metabolism (map00680). The six carbon fixation pathways are: (1) reductive pentose phosphate cycle (Calvin cycle) in plants and cyanobacteria that perform oxygenic photosynthesis, (2) reductive citrate cycle in photosynthetic green sulfur bacteria and some chemolithoautotrophs, (3) 3-hydroxypropionate bi-cycle in photosynthetic green nonsulfur bacteria, two variants of 4-hydroxybutyrate pathways in Crenarchaeota called (4) hydroxypropionate-hydroxybutyrate cycle and (5) dicarboxylate-hydroxybutyrate cycle, and (6) reductive acetyl-CoA pathway in methanogenic bacteria.

Pentose phosphate pathway (Pentose phosphate cycle) (module M00004, complete in this genome)
(1) beta-D-Glucose 6-phosphate => D-Glucono-1,5-lactone 6-phosphate. beta-D-Glucose 6-phosphate + NADP+ <=> D-Glucono-1,5-lactone 6-phosphate + NADPH + H+ (R02736, EC 1.1.1.363, 1.1.1.49). Catalysed by glucose-6-phosphate 1-dehydrogenase: zwf (PSHAa1140). Alternatively: beta-D-Glucose 6-phosphate + NAD+ <=> D-Glucono-1,5-lactone 6-phosphate + NADH + H+ (R10907, EC 1.1.1.363). Catalysed by glucose-6-phosphate 1-dehydrogenase: zwf.
(2) D-Glucono-1,5-lactone 6-phosphate => 6-Phospho-D-gluconate. D-Glucono-1,5-lactone 6-phosphate + H2O <=> 6-Phospho-D-gluconate (R02035, EC 3.1.1.31). Catalysed by 6-phosphogluconolactonase: agaI (PSHAa1141).
(3) 6-Phospho-D-gluconate => D-Ribulose 5-phosphate. 6-Phospho-D-gluconate + NADP+ <=> D-Ribulose 5-phosphate + CO2 + NADPH + H+ (R01528, EC 1.1.1.44). Catalysed by 6-phosphogluconate dehydrogenase: PSHAa1407. Alternatively: 6-Phospho-D-gluconate + NAD+ <=> D-Ribulose 5-phosphate + CO2 + NADH + H+ (R10221, EC 1.1.1.343). Catalysed by 6-phosphogluconate dehydrogenase: PSHAa1407.
(4) D-Ribulose 5-phosphate <=> D-Xylulose 5-phosphate (R01529, EC 5.1.3.1). Catalysed by ribulose-phosphate 3-epimerase: rpe (PSHAa2710).
(5) From the product of step 3: D-Ribulose 5-phosphate <=> D-Ribose 5-phosphate. D-Ribose 5-phosphate <=> D-Ribulose 5-phosphate (R01056, EC 5.3.1.6). Catalysed by ribose 5-phosphate isomerase A: rpiA (PSHAa0667).
(6) D-Ribose 5-phosphate + D-Xylulose 5-phosphate <=> Sedoheptulose 7-phosphate + D-Glyceraldehyde 3-phosphate. Sedoheptulose 7-phosphate + D-Glyceraldehyde 3-phosphate <=> D-Ribose 5-phosphate + D-Xylulose 5-phosphate (R01641, EC 2.2.1.1). Catalysed by transketolase: tktA (PSHAa0671).
(7) Sedoheptulose 7-phosphate + D-Glyceraldehyde 3-phosphate <=> D-Erythrose 4-phosphate + D-Fructose 6-phosphate (R08575, EC 2.2.1.2). Catalysed by transaldolase: talB (PSHAa2559).
(8) D-Erythrose 4-phosphate + D-Xylulose 5-phosphate <=> D-Fructose 6-phosphate + D-Glyceraldehyde 3-phosphate. D-Fructose 6-phosphate + D-Glyceraldehyde 3-phosphate <=> D-Erythrose 4-phosphate + D-Xylulose 5-phosphate (R01067, EC 2.2.1.1). Catalysed by transketolase: tktA.
(9) D-Fructose 6-phosphate <=> alpha-D-Glucose 6-phosphate. alpha-D-Glucose 6-phosphate <=> D-Fructose 6-phosphate (R13199, EC 5.3.1.9). Catalysed by glucose-6-phosphate isomerase: pgi (PSHAa1139).
(10) alpha-D-Glucose 6-phosphate <=> beta-D-Glucose 6-phosphate (R02739, EC 5.3.1.9). Catalysed by glucose-6-phosphate isomerase: pgi.

Citrate cycle (TCA cycle, Krebs cycle) (module M00009, complete in this genome)
(1) Acetyl-CoA + Oxaloacetate <=> Citrate. Citrate + CoA <=> Acetyl-CoA + H2O + Oxaloacetate (R00351, EC 2.3.3.1, 2.3.3.5). Catalysed by citrate synthase: gltA (PSHAa1653); 2-methylcitrate synthase: prpC (PSHAa1774).
(2) Citrate => Isocitrate. Citrate <=> cis-Aconitate + H2O (R01325, EC 4.2.1.3). Catalysed by aconitate hydratase: acnA (PSHAa0159); aconitate hydratase 2 / 2-methylisocitrate dehydratase: acnB (PSHAa0184). Then: Isocitrate <=> cis-Aconitate + H2O (R01900, EC 4.2.1.3). Catalysed by aconitate hydratase: acnA; aconitate hydratase 2 / 2-methylisocitrate dehydratase: acnB. Alternatively: Citrate <=> Isocitrate (R01324, EC 4.2.1.3). Catalysed by aconitate hydratase: acnA; aconitate hydratase 2 / 2-methylisocitrate dehydratase: acnB.
(3) Isocitrate => 2-Oxoglutarate. Isocitrate + NADP+ <=> Oxalosuccinate + NADPH + H+ (R01899, EC 1.1.1.42). Catalysed by isocitrate dehydrogenase: icd (PSHAa1303), PSHAa1727. Then: Oxalosuccinate <=> 2-Oxoglutarate + CO2 (R00268, EC 1.1.1.42). Catalysed by isocitrate dehydrogenase: icd, PSHAa1727. Alternatively: Isocitrate + NADP+ <=> 2-Oxoglutarate + CO2 + NADPH + H+ (R00267, EC 1.1.1.42). Catalysed by isocitrate dehydrogenase: icd, PSHAa1727. Alternatively: Isocitrate + NAD+ <=> 2-Oxoglutarate + CO2 + NADH + H+ (R00709, EC 1.1.1.41). Catalysed by isocitrate dehydrogenase (NAD+): PSHAb0465.
(4) 2-Oxoglutarate + Enzyme N6-(lipoyl)lysine => [Dihydrolipoyllysine-residue succinyltransferase] S-succinyldihydrolipoyllysine. 2-Oxoglutarate + Thiamin diphosphate <=> 3-Carboxy-1-hydroxypropyl-ThPP + CO2 (R00621, EC 1.2.4.2). Catalysed by 2-oxoglutarate dehydrogenase E1 component: sucA (PSHAa1647). Then: 3-Carboxy-1-hydroxypropyl-ThPP + Enzyme N6-(lipoyl)lysine <=> [Dihydrolipoyllysine-residue succinyltransferase] S-succinyldihydrolipoyllysine + Thiamin diphosphate (R03316, EC 1.2.4.2). Catalysed by 2-oxoglutarate dehydrogenase E1 component: sucA. Alternatively: 2-Oxoglutarate + Enzyme N6-(lipoyl)lysine <=> [Dihydrolipoyllysine-residue succinyltransferase] S-succinyldihydrolipoyllysine + CO2 (R01700, EC 1.2.4.2). Catalysed by 2-oxoglutarate dehydrogenase E1 component: sucA.
(5) [Dihydrolipoyllysine-residue succinyltransferase] S-succinyldihydrolipoyllysine => Succinyl-CoA + Enzyme N6-(dihydrolipoyl)lysine. Succinyl-CoA + Enzyme N6-(dihydrolipoyl)lysine <=> CoA + [Dihydrolipoyllysine-residue succinyltransferase] S-succinyldihydrolipoyllysine (R02570, EC 2.3.1.61). Catalysed by 2-oxoglutarate dehydrogenase E2 component (dihydrolipoamide succinyltransferase): sucB (PSHAa1646).
(6) Enzyme N6-(dihydrolipoyl)lysine => Enzyme N6-(lipoyl)lysine. Enzyme N6-(dihydrolipoyl)lysine + NAD+ <=> Enzyme N6-(lipoyl)lysine + NADH + H+ (R07618, EC 1.8.1.4). Catalysed by dihydrolipoyl dehydrogenase: lpd (PSHAa0393), PSHAa0758.
(7) Succinyl-CoA <=> Succinate. ATP + Succinate + CoA <=> ADP + Orthophosphate + Succinyl-CoA (R00405, EC 6.2.1.5). Catalysed by succinyl-CoA synthetase alpha subunit: sucD (PSHAa1644); succinyl-CoA synthetase beta subunit: sucC (PSHAa1645). Alternatively: Succinyl-CoA + Acetate <=> Acetyl-CoA + Succinate (R10343, EC 2.8.3.18). Catalysed by succinyl-CoA:acetate CoA-transferase: ygfH (PSHAa2002).
(8) Succinate <=> Fumarate. Quinone + Succinate <=> Hydroquinone + Fumarate (R02164, EC 1.3.5.1). Catalysed by succinate dehydrogenase flavoprotein subunit: sdhA (PSHAa1649); succinate dehydrogenase iron-sulfur subunit: sdhB (PSHAa1648); succinate dehydrogenase cytochrome b subunit: sdhC (PSHAa1651); succinate dehydrogenase membrane anchor subunit: sdhD (PSHAa1650).
(9) Fumarate <=> (S)-Malate. (S)-Malate <=> Fumarate + H2O (R01082, EC 4.2.1.2). Catalysed by fumarate hydratase, class I: fumB (PSHAa1166); fumarate hydratase, class II: fumC (PSHAa0048).
(10) (S)-Malate <=> Oxaloacetate. (S)-Malate + NAD+ <=> Oxaloacetate + NADH + H+ (R00342, EC 1.1.1.37). Catalysed by malate dehydrogenase: mdh (PSHAa2658).

Methylcitrate cycle (module M00982, complete in this genome)
(1) Oxaloacetate + Propanoyl-CoA <=> 2-Methylcitrate. 2-Methylcitrate + CoA <=> Propanoyl-CoA + Oxaloacetate + H2O (R00931, EC 2.3.3.5). Catalysed by 2-methylcitrate synthase: prpC.
(2) 2-Methylcitrate => 2-Methyl-trans-aconitate. 2-Methylcitrate <=> 2-Methyl-trans-aconitate + H2O (R11263, EC 4.2.1.117). Catalysed by 2-methylcitrate dehydratase (2-methyl-trans-aconitate forming): acnA (PSHAa1773).
(3) 2-Methyl-trans-aconitate <=> (Z)-But-2-ene-1,2,3-tricarboxylate (R11264, EC 5.3.3.-). Catalysed by 2-methylaconitate isomerase: PSHAa1772.
Alternative to steps 2-3: 2-Methylcitrate => (Z)-But-2-ene-1,2,3-tricarboxylate. 2-Methylcitrate <=> (Z)-But-2-ene-1,2,3-tricarboxylate + H2O (R04424, EC 4.2.1.79). Catalysed by 2-methylcitrate dehydratase: prpD (PSHAa1765).
(4) (Z)-But-2-ene-1,2,3-tricarboxylate <=> (2S,3R)-3-Hydroxybutane-1,2,3-tricarboxylate. (2S,3R)-3-Hydroxybutane-1,2,3-tricarboxylate <=> (Z)-But-2-ene-1,2,3-tricarboxylate + H2O (R04425, EC 4.2.1.99). Catalysed by aconitate hydratase 2 / 2-methylisocitrate dehydratase: acnB; aconitate hydratase A / 2-methylisocitrate dehydratase: acnA.
(5) (2S,3R)-3-Hydroxybutane-1,2,3-tricarboxylate <=> Succinate. (2S,3R)-3-Hydroxybutane-1,2,3-tricarboxylate <=> Pyruvate + Succinate (R00409, EC 4.1.3.30). Catalysed by isocitrate/methylisocitrate lyase: aceA (PSHAb0062); methylisocitrate lyase: prpB (PSHAa1775).
(6) Succinate <=> Fumarate. Reaction R02164 (sdhA, sdhB, sdhC, sdhD), as in step 8 of module M00009.
(7) Fumarate <=> (S)-Malate. Reaction R01082 (fumB, fumC), as in step 9 of module M00009.
(8) (S)-Malate <=> Oxaloacetate. Reaction R00342 (mdh), as in step 10 of module M00009.

Glycolysis, core module involving three-carbon compounds (module M00002, complete in this genome)
(1) Glycerone phosphate <=> D-Glyceraldehyde 3-phosphate. D-Glyceraldehyde 3-phosphate <=> Glycerone phosphate (R01015, EC 5.3.1.1). Catalysed by triosephosphate isomerase (TIM): tpiA (PSHAa0873).
(2) D-Glyceraldehyde 3-phosphate <=> 3-Phospho-D-glyceroyl phosphate. D-Glyceraldehyde 3-phosphate + Orthophosphate + NAD+ <=> 3-Phospho-D-glyceroyl phosphate + NADH + H+ (R01061, EC 1.2.1.12). Catalysed by glyceraldehyde 3-phosphate dehydrogenase (phosphorylating): epd (PSHAa1368), gapA (PSHAa1900).
(3) 3-Phospho-D-glyceroyl phosphate <=> 3-Phospho-D-glycerate. ATP + 3-Phospho-D-glycerate <=> ADP + 3-Phospho-D-glyceroyl phosphate (R01512, EC 2.7.2.3). Catalysed by phosphoglycerate kinase: pgk (PSHAa0595).
(4) 3-Phospho-D-glycerate <=> 2-Phospho-D-glycerate. 2-Phospho-D-glycerate <=> 3-Phospho-D-glycerate (R01518, EC 5.4.2.12). Catalysed by 2,3-bisphosphoglycerate-independent phosphoglycerate mutase: gpmM (PSHAa0366).
(5) 2-Phospho-D-glycerate <=> Phosphoenolpyruvate. 2-Phospho-D-glycerate <=> Phosphoenolpyruvate + H2O (R00658, EC 4.2.1.11). Catalysed by enolase 1/2/3: eno (PSHAa0742).
(6) Phosphoenolpyruvate => Pyruvate. ATP + Pyruvate <=> ADP + Phosphoenolpyruvate (R00200, EC 2.7.1.40). Catalysed by pyruvate kinase: pykA (PSHAa1406).

Glyoxylate cycle (module M00012, complete in this genome)
(1) Acetyl-CoA + Oxaloacetate <=> Citrate. Reaction R00351 (gltA, prpC), as in step 1 of module M00009.
(2) Citrate => cis-Aconitate. Reaction R01325 (acnA, acnB), as in step 2 of module M00009.
(3) cis-Aconitate => Isocitrate. Reaction R01900 (acnA, acnB), as in step 2 of module M00009.
(4) Isocitrate => Glyoxylate. Isocitrate <=> Succinate + Glyoxylate (R00479, EC 4.1.3.1). Catalysed by isocitrate/methylisocitrate lyase: aceA.
(5) Acetyl-CoA + Glyoxylate <=> (S)-Malate. (S)-Malate + CoA <=> Acetyl-CoA + H2O + Glyoxylate (R00472, EC 2.3.3.9). Catalysed by malate synthase: glcB (PSHAb0061).
(6) (S)-Malate <=> Oxaloacetate. Reaction R00342 (mdh), as in step 10 of module M00009.

Entner-Doudoroff pathway, glucose-6P => glyceraldehyde-3P + pyruvate (module M00008, complete in this genome)
(1) beta-D-Glucose 6-phosphate => D-Glucono-1,5-lactone 6-phosphate. Reaction R02736 (zwf), as in step 1 of module M00004.
(2) D-Glucono-1,5-lactone 6-phosphate => 6-Phospho-D-gluconate. Reaction R02035 (agaI), as in step 2 of module M00004.
(3) 6-Phospho-D-gluconate => 2-Dehydro-3-deoxy-6-phospho-D-gluconate. 6-Phospho-D-gluconate <=> 2-Dehydro-3-deoxy-6-phospho-D-gluconate + H2O (R02036, EC 4.2.1.12). Catalysed by phosphogluconate dehydratase: edd (PSHAa1366).
(4) 2-Dehydro-3-deoxy-6-phospho-D-gluconate <=> D-Glyceraldehyde 3-phosphate + Pyruvate (R05605, EC 4.1.2.14). Catalysed by 2-dehydro-3-deoxyphosphogluconate aldolase / (4S)-4-hydroxy-2-oxoglutarate aldolase: eda (PSHAa1367), PSHAa1744.

Glycine cleavage system (module M00621, complete in this genome)
(1) Glycine + Lipoylprotein <=> [Protein]-S8-aminomethyldihydrolipoyllysine + CO2 (R03425, EC 1.4.4.2). Catalysed by glycine cleavage system P protein (glycine dehydrogenase): gcvP (PSHAa2473).
(2) [Protein]-S8-aminomethyldihydrolipoyllysine + Tetrahydrofolate <=> Dihydrolipoylprotein + 5,10-Methylenetetrahydrofolate + Ammonia (R04125, EC 2.1.2.10). Catalysed by glycine cleavage system T protein (aminomethyltransferase): gcvT (PSHAa2475).
(3) Dihydrolipoylprotein => Lipoylprotein. Dihydrolipoylprotein + NAD+ <=> Lipoylprotein + NADH + H+ (R03815, EC 1.8.1.4). Catalysed by dihydrolipoyl dehydrogenase: lpd, PSHAa0758.
(4) From the substrate of step 2: Glycine + Tetrahydrofolate => Ammonia + 5,10-Methylenetetrahydrofolate. Glycine + Tetrahydrofolate + NAD+ <=> 5,10-Methylenetetrahydrofolate + Ammonia + CO2 + NADH + H+ (R01221, EC 1.4.1.27). Catalysed by glycine cleavage system P protein (glycine dehydrogenase): gcvP; dihydrolipoyl dehydrogenase: lpd, PSHAa0758; glycine cleavage system T protein (aminomethyltransferase): gcvT; glycine cleavage system H protein: gcvH (PSHAa2474).

Serine biosynthesis, glycerate-3P => serine (module M00020, complete in this genome)
(1) 3-Phospho-D-glycerate => 3-Phosphonooxypyruvate. 3-Phospho-D-glycerate + NAD+ <=> 3-Phosphonooxypyruvate + NADH + H+ (R01513, EC 1.1.1.95). Catalysed by D-3-phosphoglycerate dehydrogenase / 2-oxoglutarate reductase: serA (PSHAa0666).
(2) 3-Phosphonooxypyruvate => O-Phospho-L-serine. O-Phospho-L-serine + 2-Oxoglutarate <=> 3-Phosphonooxypyruvate + L-Glutamate (R04173, EC 2.6.1.52). Catalysed by phosphoserine aminotransferase: serC (PSHAa1422).
(3) O-Phospho-L-serine => L-Serine. O-Phospho-L-serine + H2O <=> L-Serine + Orthophosphate (R00582, EC 3.1.3.3). Catalysed by phosphoserine phosphatase: serB (PSHAa0661).

Cysteine biosynthesis, serine => cysteine (module M00021, complete in this genome)
(1) L-Serine => O-Acetyl-L-serine. L-Serine + Acetyl-CoA <=> O-Acetyl-L-serine + CoA (R00586, EC 2.3.1.30). Catalysed by serine O-acetyltransferase: cysE (PSHAa0645).
(2) O-Acetyl-L-serine + Hydrogen sulfide => L-Cysteine. O-Acetyl-L-serine + Hydrogen sulfide <=> L-Cysteine + Acetate (R00897, EC 2.5.1.47). Catalysed by cysteine synthase: cysK (PSHAa1918).

Reductive pentose phosphate cycle (Calvin cycle) (module M00165, partly present)
(1) CO2 + D-Ribulose 1,5-bisphosphate => 3-Phospho-D-glycerate. Reaction R00024. No gene is listed for this step.
(2) 3-Phospho-D-glycerate <=> 3-Phospho-D-glyceroyl phosphate. Reaction R01512 (pgk), as in step 3 of module M00002.
(3) 3-Phospho-D-glyceroyl phosphate <=> D-Glyceraldehyde 3-phosphate. Reaction R01061 (epd, gapA), as in step 2 of module M00002.
(4) D-Glyceraldehyde 3-phosphate <=> Glycerone phosphate. Reaction R01015 (tpiA), as in step 1 of module M00002.
(5) D-Glyceraldehyde 3-phosphate + Glycerone phosphate <=> D-Fructose 1,6-bisphosphate. D-Fructose 1,6-bisphosphate <=> Glycerone phosphate + D-Glyceraldehyde 3-phosphate (R01068, EC 4.1.2.13). Catalysed by fructose-bisphosphate aldolase, class I: PSHAb0548; fructose-bisphosphate aldolase, class II: fbaA (PSHAa0596), fbaA (PSHAa1093), fbaA (PSHAa1743).
(6) D-Fructose 1,6-bisphosphate => D-Fructose 6-phosphate. D-Fructose 1,6-bisphosphate + H2O <=> D-Fructose 6-phosphate + Orthophosphate (R00762, EC 3.1.3.11). Catalysed by fructose-1,6-bisphosphatase I: fbp (PSHAa0463), PSHAa1742, PSHAb0549.
(7) D-Fructose 6-phosphate + D-Glyceraldehyde 3-phosphate <=> D-Erythrose 4-phosphate + D-Xylulose 5-phosphate. Reaction R01067 (tktA), as in step 8 of module M00004.
(8) D-Erythrose 4-phosphate + Glycerone phosphate => Sedoheptulose 1,7-bisphosphate. Sedoheptulose 1,7-bisphosphate <=> Glycerone phosphate + D-Erythrose 4-phosphate (R01829, EC 4.1.2.13). Catalysed by fructose-bisphosphate aldolase, class I: PSHAb0548; fructose-bisphosphate aldolase, class II: fbaA.
(9) From the product of step 7: D-Erythrose 4-phosphate + D-Fructose 6-phosphate <=> Sedoheptulose 7-phosphate + D-Glyceraldehyde 3-phosphate. Reaction R08575 (talB), as in step 7 of module M00004.
(10) From the product of step 8: Sedoheptulose 1,7-bisphosphate => Sedoheptulose 7-phosphate. Reaction R01845. No gene is listed for this step.
(11) Sedoheptulose 7-phosphate + D-Glyceraldehyde 3-phosphate <=> D-Ribose 5-phosphate + D-Xylulose 5-phosphate. Reaction R01641 (tktA), as in step 6 of module M00004.
(12) D-Ribose 5-phosphate <=> D-Ribulose 5-phosphate. Reaction R01056 (rpiA), as in step 5 of module M00004.
(13) From the product of step 11: D-Xylulose 5-phosphate <=> D-Ribulose 5-phosphate. Reaction R01529 (rpe), as in step 4 of module M00004.
(14) D-Ribulose 5-phosphate => D-Ribulose 1,5-bisphosphate. Reaction R01523. No gene is listed for this step.

Formaldehyde assimilation, serine pathway (module M00346, partly present)
(1) Glycine => L-Serine. 5,10-Methylenetetrahydrofolate + Glycine + H2O <=> Tetrahydrofolate + L-Serine (R00945, EC 2.1.2.1). Catalysed by glycine hydroxymethyltransferase: glyA (PSHAa2376).
(2) L-Serine => Hydroxypyruvate. Reaction R00588. No gene is listed for this step.
(3) Hydroxypyruvate => D-Glycerate. D-Glycerate + NAD+ <=> Hydroxypyruvate + NADH + H+ (R01388, EC 1.1.1.29). Catalysed by glycerate dehydrogenase: PSHAa2619.
(4) D-Glycerate => 2-Phospho-D-glycerate. Reaction R08572. No gene is listed for this step.
(5) 2-Phospho-D-glycerate <=> Phosphoenolpyruvate. Reaction R00658 (eno), as in step 5 of module M00002.
(6) Phosphoenolpyruvate => Oxaloacetate. Orthophosphate + Oxaloacetate <=> H2O + Phosphoenolpyruvate + CO2 (R00345, EC 4.1.1.31). Catalysed by phosphoenolpyruvate carboxylase: ppc (PSHAb0314).
(7) Oxaloacetate <=> (S)-Malate. Reaction R00342 (mdh), as in step 10 of module M00009.
(8) (S)-Malate => L-Malyl-CoA. Reaction R01256. No gene is listed for this step.
(9) L-Malyl-CoA <=> Glyoxylate. Reaction R00473. No gene is listed for this step.
(10) Glyoxylate => Glycine. Reaction R00588. No gene is listed for this step.

Further reactions
Acetyl-CoA => Malonyl-CoA. ATP + Acetyl-CoA + HCO3- <=> ADP + Orthophosphate + Malonyl-CoA (R00742, EC 6.4.1.2). Catalysed by acetyl-CoA carboxylase, biotin carboxylase subunit: accC (PSHAa0266); acetyl-CoA carboxylase carboxyl transferase subunit alpha: accA (PSHAa2014); acetyl-CoA carboxylase carboxyl transferase subunit beta: accD (PSHAa2074); acetyl-CoA carboxylase biotin carboxyl carrier protein: accB (PSHAa0265).
3-Hydroxypropionyl-CoA => Propenoyl-CoA. 3-Hydroxypropionyl-CoA <=> Propenoyl-CoA + H2O (R03045, EC 4.2.1.17). Catalysed by 3-hydroxyacyl-CoA dehydrogenase / enoyl-CoA hydratase / 3-hydroxybutyryl-CoA epimerase: fadJ (PSHAa0967); 3-hydroxyacyl-CoA dehydrogenase / enoyl-CoA hydratase / 3-hydroxybutyryl-CoA epimerase / enoyl-CoA isomerase: fadB (PSHAa0011).
Crotonoyl-CoA <=> (S)-3-Hydroxybutanoyl-CoA. (S)-3-Hydroxybutanoyl-CoA <=> Crotonoyl-CoA + H2O (R03026, EC 4.2.1.17). Catalysed by 3-hydroxyacyl-CoA dehydrogenase / enoyl-CoA hydratase / 3-hydroxybutyryl-CoA epimerase: fadJ; 3-hydroxyacyl-CoA dehydrogenase / enoyl-CoA hydratase / 3-hydroxybutyryl-CoA epimerase / enoyl-CoA isomerase: fadB.
(S)-3-Hydroxybutanoyl-CoA <=> Acetoacetyl-CoA. (S)-3-Hydroxybutanoyl-CoA + NAD+ <=> Acetoacetyl-CoA + NADH + H+ (R01975, EC 1.1.1.35). Catalysed by 3-hydroxyacyl-CoA dehydrogenase / enoyl-CoA hydratase / 3-hydroxybutyryl-CoA epimerase: fadJ; 3-hydroxyacyl-CoA dehydrogenase / enoyl-CoA hydratase / 3-hydroxybutyryl-CoA epimerase / enoyl-CoA isomerase: fadB.
Acetoacetyl-CoA <=> Acetyl-CoA. 2 Acetyl-CoA <=> CoA + Acetoacetyl-CoA (R00238, EC 2.3.1.9). Catalysed by acetyl-CoA C-acetyltransferase: PSHAa0897, PSHAa0908, atoB (PSHAa1454), atoB (PSHAa1586), PSHAa2128.
Pyruvate => Phosphoenolpyruvate. ATP + Pyruvate + H2O <=> AMP + Phosphoenolpyruvate + Orthophosphate (R00199, EC 2.7.9.2). Catalysed by pyruvate, water dikinase: ppsA (PSHAb0557).
alpha-D-Glucose => alpha-D-Glucose 6-phosphate. ATP + alpha-D-Glucose <=> ADP + alpha-D-Glucose 6-phosphate (R01786, EC 2.7.1.2). Catalysed by glucokinase: PSHAa1364.
Hydrogen peroxide => Oxygen. 2 Hydrogen peroxide <=> Oxygen + 2 H2O (R00009, EC 1.11.1.6). Catalysed by catalase: PSHAa1737, katB (PSHAb0205).
D-Glycerate => 3-Phospho-D-glycerate. ATP + D-Glycerate <=> ADP + 3-Phospho-D-glycerate (R01514, EC 2.7.1.31). Catalysed by D-glycerate 3-kinase: PSHAb0379.
(S)-Malate <=> Pyruvate. (S)-Malate + NAD+ <=> Pyruvate + CO2 + NADH + H+ (R00214, EC 1.1.1.38). Catalysed by malate dehydrogenase (oxaloacetate-decarboxylating): sfcA (PSHAa1565).
Acetate => Acetyl-CoA. ATP + Acetate + CoA <=> AMP + Diphosphate + Acetyl-CoA (R00235, EC 6.2.1.1). Catalysed by acetyl-CoA synthetase: acs (PSHAa0698).
10-Formyltetrahydrofolate => 5,10-Methenyltetrahydrofolate. 5,10-Methenyltetrahydrofolate + H2O <=> 10-Formyltetrahydrofolate + H+ (R01655, EC 3.5.4.9). Catalysed by methylenetetrahydrofolate dehydrogenase (NADP+) / methenyltetrahydrofolate cyclohydrolase: folD (PSHAa2064).
5,10-Methenyltetrahydrofolate => 5,10-Methylenetetrahydrofolate. 5,10-Methylenetetrahydrofolate + NADP+ <=> 5,10-Methenyltetrahydrofolate + NADPH (R01220, EC 1.5.1.5). Catalysed by methylenetetrahydrofolate dehydrogenase (NADP+) / methenyltetrahydrofolate cyclohydrolase: folD.
3-Oxopropanoate => Acetyl-CoA. 3-Oxopropanoate + CoA + NAD+ <=> Acetyl-CoA + CO2 + NADH + H+ (R00705, EC 1.2.1.18, 1.2.1.27). Catalysed by malonate-semialdehyde dehydrogenase (acetylating) / methylmalonate-semialdehyde dehydrogenase: PSHAa1455.
3-Oxopropanoate => Acetyl-CoA. 3-Oxopropanoate + CoA + NADP+ <=> Acetyl-CoA + CO2 + NADPH + H+ (R00706, EC 1.2.1.18). Catalysed by malonate-semialdehyde dehydrogenase (acetylating) / methylmalonate-semialdehyde dehydrogenase: PSHAa1455.
2-Dehydro-3-deoxy-D-gluconate => 2-Dehydro-3-deoxy-6-phospho-D-gluconate. ATP + 2-Dehydro-3-deoxy-D-gluconate <=> ADP + 2-Dehydro-3-deoxy-6-phospho-D-gluconate (R01541, EC 2.7.1.45). Catalysed by 2-dehydro-3-deoxygluconokinase: PSHAa1745.
Oxaloacetate => Phosphoenolpyruvate. ATP + Oxaloacetate <=> ADP + Phosphoenolpyruvate + CO2 (R00341, EC 4.1.1.49). Catalysed by phosphoenolpyruvate carboxykinase (ATP): pck (PSHAa0228).
(S)-Malate <=> Pyruvate + CO2. (S)-Malate + NADP+ <=> Pyruvate + CO2 + NADPH + H+ (R00216, EC 1.1.1.40). Catalysed by malate dehydrogenase (oxaloacetate-decarboxylating)(NADP+): maeB (PSHAa2725).
D-Ribose 5-phosphate <=> 5-Phospho-alpha-D-ribose 1-diphosphate. ATP + D-Ribose 5-phosphate <=> AMP + 5-Phospho-alpha-D-ribose 1-diphosphate (R01049, EC 2.7.6.1). Catalysed by ribose-phosphate pyrophosphokinase: prs (PSHAa1054).
Pyruvate => Acetyl-CoA. Pyruvate + CoA + NAD+ <=> Acetyl-CoA + CO2 + NADH + H+ (R00209, EC 1.2.1.104). Catalysed by pyruvate dehydrogenase E1 component: aceE (PSHAa0391); dihydrolipoyl dehydrogenase: lpd, PSHAa0758; pyruvate dehydrogenase E2 component (dihydrolipoyllysine-residue acetyltransferase): aceF (PSHAa0392).
Crotonoyl-CoA => Butanoyl-CoA. Butanoyl-CoA + NAD+ <=> Crotonoyl-CoA + NADH + H+ (R01171, EC 1.3.1.44). Catalysed by enoyl-[acyl-carrier protein] reductase / trans-2-enoyl-CoA reductase (NAD+): PSHAa2242.
(S)-3-Hydroxybutanoyl-CoA <=> Acetoacetyl-CoA. (S)-3-Hydroxybutanoyl-CoA + NADP+ <=> Acetoacetyl-CoA + NADPH + H+ (R01976, EC 1.1.1.157). Catalysed by 3-hydroxybutyryl-CoA dehydrogenase: bhbD (PSHAa0399).
2-Oxoglutarate => Succinyl-CoA. 2-Oxoglutarate + CoA + NAD+ <=> Succinyl-CoA + CO2 + NADH + H+ (R08549, EC 1.2.1.105). Catalysed by 2-oxoglutarate dehydrogenase E1 component: sucA; dihydrolipoyl dehydrogenase: lpd, PSHAa0758; 2-oxoglutarate dehydrogenase E2 component (dihydrolipoamide succinyltransferase): sucB.
alpha-D-Glucose 6-phosphate <=> beta-D-Fructose 6-phosphate (R02740, EC 5.3.1.9). Catalysed by glucose-6-phosphate isomerase: pgi.
L-Serine => Ammonia + Pyruvate. L-Serine <=> Pyruvate + Ammonia (R00220, EC 4.3.1.17, 4.3.1.19). Catalysed by L-serine dehydratase: sdaA (PSHAa1163); threonine dehydratase: ilvA (PSHAa2768).
D-Gluconic acid => 6-Phospho-D-gluconate. ATP + D-Gluconic acid <=> ADP + 6-Phospho-D-gluconate (R01737, EC 2.7.1.12). Catalysed by gluconokinase: idnK (PSHAb0480).
Formaldehyde => Formate. S-Formylglutathione + H2O <=> Formate + Glutathione (R00527, EC 3.1.2.12). Catalysed by S-formylglutathione hydrolase: PSHAa1385.
Formaldehyde => Formate. S-(Hydroxymethyl)glutathione + NAD+ <=> S-Formylglutathione + NADH + H+ (R06983, EC 1.1.1.284). Catalysed by S-(hydroxymethyl)glutathione dehydrogenase / alcohol dehydrogenase: adhC (PSHAa1386), adhC (PSHAa2213).

Modules complete in this genome
Serine biosynthesis, glycerate-3P => serine (M00020)
Cysteine biosynthesis, serine => cysteine (M00021)
Citrate cycle, first carbon oxidation, oxaloacetate => 2-oxoglutarate (M00010)
Citrate cycle, second carbon oxidation, 2-oxoglutarate => oxaloacetate (M00011)
Glyoxylate cycle (M00012)
Glycolysis, core module involving three-carbon compounds (M00002)
Pentose phosphate pathway (Pentose phosphate cycle) (M00004)
PRPP biosynthesis, ribose-5P => PRPP (M00005)
Pentose phosphate pathway, oxidative phase, glucose-6P => ribulose-5P (M00006)
Pentose phosphate pathway, non-oxidative phase, fructose-6P => ribose-5P (M00007)
Entner-Doudoroff pathway, glucose-6P => glyceraldehyde-3P + pyruvate (M00008)
Citrate cycle (TCA cycle, Krebs cycle) (M00009)
Glycine cleavage system (M00621)
CAM (Crassulacean acid metabolism), dark (M00168)
Pyruvate oxidation, pyruvate => acetyl-CoA (M00307)
Methylcitrate cycle (M00982)
